Carbon metabolism - Clostridium asparagiforme
KEGG pathway casp01200
Organism: Clostridium asparagiforme (Prokaryotes > Bacteria > Clostridia > Enterocloster)
Derived from the reference map by orthology, which does not show that the pathway is active here.
Class: Pathway map

Carbon metabolism is the most basic aspect of life. This map presents an overall view of central carbon metabolism, where the number of carbons is shown for each compound denoted by a circle, excluding a cofactor (CoA, CoM, THF, or THMPT) that is replaced by an asterisk. The map contains carbon utilization pathways of glycolysis (map00010), pentose phosphate pathway (map00030), and citrate cycle (map00020), and six known carbon fixation pathways (map00710 and map00720) as well as some pathways of methane metabolism (map00680). The six carbon fixation pathways are: (1) reductive pentose phosphate cycle (Calvin cycle) in plants and cyanobacteria that perform oxygenic photosynthesis, (2) reductive citrate cycle in photosynthetic green sulfur bacteria and some chemolithoautotrophs, (3) 3-hydroxypropionate bi-cycle in photosynthetic green nonsulfur bacteria, two variants of 4-hydroxybutyrate pathways in Crenarchaeota called (4) hydroxypropionate-hydroxybutyrate cycle and (5) dicarboxylate-hydroxybutyrate cycle, and (6) reductive acetyl-CoA pathway in methanogenic bacteria.

Pentose phosphate pathway (Pentose phosphate cycle) (module M00004, complete in this genome):
1. beta-D-Glucose 6-phosphate => D-Glucono-1,5-lactone 6-phosphate. beta-D-Glucose 6-phosphate + NADP+ <=> D-Glucono-1,5-lactone 6-phosphate + NADPH + H+ (R02736, EC 1.1.1.363, 1.1.1.49). Catalysed by glucose-6-phosphate 1-dehydrogenase: zwf (NQ535_26715). Alternatively: beta-D-Glucose 6-phosphate + NAD+ <=> D-Glucono-1,5-lactone 6-phosphate + NADH + H+ (R10907, EC 1.1.1.363). Catalysed by glucose-6-phosphate 1-dehydrogenase: zwf.
2. D-Glucono-1,5-lactone 6-phosphate => 6-Phospho-D-gluconate. D-Glucono-1,5-lactone 6-phosphate + H2O <=> 6-Phospho-D-gluconate (R02035, EC 3.1.1.31). Catalysed by 6-phosphogluconolactonase: NQ535_26965.
3. 6-Phospho-D-gluconate => D-Ribulose 5-phosphate. 6-Phospho-D-gluconate + NADP+ <=> D-Ribulose 5-phosphate + CO2 + NADPH + H+ (R01528, EC 1.1.1.44). Catalysed by 6-phosphogluconate dehydrogenase: gndA (NQ535_26710). Alternatively: 6-Phospho-D-gluconate + NAD+ <=> D-Ribulose 5-phosphate + CO2 + NADH + H+ (R10221, EC 1.1.1.343). Catalysed by 6-phosphogluconate dehydrogenase: gndA.
4. D-Ribulose 5-phosphate <=> D-Xylulose 5-phosphate (R01529, EC 5.1.3.1). Catalysed by ribulose-phosphate 3-epimerase: rpe (NQ535_16605).
5. From the product of step 3: D-Ribulose 5-phosphate <=> D-Ribose 5-phosphate. D-Ribose 5-phosphate <=> D-Ribulose 5-phosphate (R01056, EC 5.3.1.6). Catalysed by ribose 5-phosphate isomerase B: NQ535_20270, rpiB (NQ535_26630).
6. D-Ribose 5-phosphate + D-Xylulose 5-phosphate <=> Sedoheptulose 7-phosphate + D-Glyceraldehyde 3-phosphate. Sedoheptulose 7-phosphate + D-Glyceraldehyde 3-phosphate <=> D-Ribose 5-phosphate + D-Xylulose 5-phosphate (R01641, EC 2.2.1.1). Catalysed by transketolase: tkt (NQ535_00785), NQ535_01735, NQ535_01740, NQ535_04680, NQ535_04685, NQ535_05995, NQ535_06000, NQ535_24780, NQ535_24790, NQ535_26635, NQ535_26640, NQ535_26890, NQ535_26895.
7. Sedoheptulose 7-phosphate + D-Glyceraldehyde 3-phosphate <=> D-Erythrose 4-phosphate + D-Fructose 6-phosphate (R08575, EC 2.2.1.2). Catalysed by transaldolase: fsa (NQ535_00790), fsa (NQ535_26880).
8. D-Erythrose 4-phosphate + D-Xylulose 5-phosphate <=> D-Fructose 6-phosphate + D-Glyceraldehyde 3-phosphate. D-Fructose 6-phosphate + D-Glyceraldehyde 3-phosphate <=> D-Erythrose 4-phosphate + D-Xylulose 5-phosphate (R01067, EC 2.2.1.1). Catalysed by transketolase: tkt, NQ535_01735, NQ535_01740, NQ535_04680, NQ535_04685, NQ535_05995, NQ535_06000, NQ535_24780, NQ535_24790, NQ535_26635, NQ535_26640, NQ535_26890, NQ535_26895.
9. D-Fructose 6-phosphate <=> alpha-D-Glucose 6-phosphate. alpha-D-Glucose 6-phosphate <=> D-Fructose 6-phosphate (R13199, EC 5.3.1.9). Catalysed by glucose-6-phosphate isomerase: NQ535_01250; glucose-6-phosphate isomerase, archaeal: NQ535_08650, NQ535_11200.
10. alpha-D-Glucose 6-phosphate <=> beta-D-Glucose 6-phosphate (R02739, EC 5.3.1.9). Catalysed by glucose-6-phosphate isomerase: NQ535_01250; glucose-6-phosphate isomerase, archaeal: NQ535_08650, NQ535_11200.

Glycolysis (Embden-Meyerhof pathway), glucose => pyruvate (module M00001, complete in this genome):
1. alpha-D-Glucose => alpha-D-Glucose 6-phosphate. ATP + alpha-D-Glucose <=> ADP + alpha-D-Glucose 6-phosphate (R01786, EC 2.7.1.2). Catalysed by glucokinase: NQ535_02305, NQ535_19930.
2. alpha-D-Glucose 6-phosphate <=> D-Fructose 6-phosphate. Reaction R13199 (NQ535_01250, NQ535_08650, NQ535_11200), as in step 9 of module M00004.
3. D-Fructose 6-phosphate => D-Fructose 1,6-bisphosphate. ATP + D-Fructose 6-phosphate <=> ADP + D-Fructose 1,6-bisphosphate (R00756, EC 2.7.1.11). Catalysed by 6-phosphofructokinase 1: pfkA (NQ535_12145); ATP-dependent phosphofructokinase / diphosphate-dependent phosphofructokinase: NQ535_08935, NQ535_27460.
4. D-Fructose 1,6-bisphosphate <=> Glycerone phosphate + D-Glyceraldehyde 3-phosphate (R01068, EC 4.1.2.13). Catalysed by fructose-bisphosphate aldolase, class II: fba (NQ535_02960), fba (NQ535_04710), NQ535_04945, NQ535_09720.
5. Glycerone phosphate <=> D-Glyceraldehyde 3-phosphate. D-Glyceraldehyde 3-phosphate <=> Glycerone phosphate (R01015, EC 5.3.1.1). Catalysed by triosephosphate isomerase (TIM): NQ535_20275, tpiA (NQ535_20535).
6. D-Glyceraldehyde 3-phosphate <=> 3-Phospho-D-glyceroyl phosphate. D-Glyceraldehyde 3-phosphate + Orthophosphate + NAD+ <=> 3-Phospho-D-glyceroyl phosphate + NADH + H+ (R01061, EC 1.2.1.12). Catalysed by glyceraldehyde 3-phosphate dehydrogenase (phosphorylating): gap (NQ535_20545).
7. 3-Phospho-D-glyceroyl phosphate <=> 3-Phospho-D-glycerate. ATP + 3-Phospho-D-glycerate <=> ADP + 3-Phospho-D-glyceroyl phosphate (R01512, EC 2.7.2.3). Catalysed by phosphoglycerate kinase: NQ535_20540.
8. 3-Phospho-D-glycerate <=> 2-Phospho-D-glycerate. 2-Phospho-D-glycerate <=> 3-Phospho-D-glycerate (R01518, EC 5.4.2.12). Catalysed by 2,3-bisphosphoglycerate-independent phosphoglycerate mutase: gpmI (NQ535_20530).
9. 2-Phospho-D-glycerate <=> Phosphoenolpyruvate. 2-Phospho-D-glycerate <=> Phosphoenolpyruvate + H2O (R00658, EC 4.2.1.11). Catalysed by enolase 1/2/3: eno (NQ535_09575).
10. Phosphoenolpyruvate => Pyruvate. ATP + Pyruvate <=> ADP + Phosphoenolpyruvate (R00200, EC 2.7.1.40). Catalysed by pyruvate kinase: pyk (NQ535_24095).

Glycine cleavage system (module M00621, complete in this genome):
1. Glycine + Lipoylprotein <=> [Protein]-S8-aminomethyldihydrolipoyllysine + CO2 (R03425, EC 1.4.4.2). Catalysed by glycine cleavage system P protein (glycine dehydrogenase) subunit 1: gcvPA (NQ535_00305); glycine cleavage system P protein (glycine dehydrogenase) subunit 2: gcvPB (NQ535_00300).
2. [Protein]-S8-aminomethyldihydrolipoyllysine + Tetrahydrofolate <=> Dihydrolipoylprotein + 5,10-Methylenetetrahydrofolate + Ammonia (R04125, EC 2.1.2.10). Catalysed by glycine cleavage system T protein (aminomethyltransferase): gcvT (NQ535_00315).
3. Dihydrolipoylprotein => Lipoylprotein. Dihydrolipoylprotein + NAD+ <=> Lipoylprotein + NADH + H+ (R03815, EC 1.8.1.4). Catalysed by dihydrolipoyl dehydrogenase: lpdA (NQ535_00290).
4. From the substrate of step 2: Glycine + Tetrahydrofolate => Ammonia + 5,10-Methylenetetrahydrofolate. Glycine + Tetrahydrofolate + NAD+ <=> 5,10-Methylenetetrahydrofolate + Ammonia + CO2 + NADH + H+ (R01221, EC 1.4.1.27). Catalysed by glycine cleavage system P protein (glycine dehydrogenase) subunit 1: gcvPA; glycine cleavage system P protein (glycine dehydrogenase) subunit 2: gcvPB; dihydrolipoyl dehydrogenase: lpdA; glycine cleavage system T protein (aminomethyltransferase): gcvT; glycine cleavage system H protein: gcvH (NQ535_00310).

Pyruvate oxidation, pyruvate => acetyl-CoA (module M00307, complete in this genome):
1. Pyruvate + Thiamin diphosphate => 2-(alpha-Hydroxyethyl)thiamine diphosphate. Reaction R00014. No gene is listed for this step.
2. 2-(alpha-Hydroxyethyl)thiamine diphosphate + Enzyme N6-(lipoyl)lysine => [Dihydrolipoyllysine-residue acetyltransferase] S-acetyldihydrolipoyllysine + Thiamin diphosphate. Reaction R03270. No gene is listed for this step.
3. [Dihydrolipoyllysine-residue acetyltransferase] S-acetyldihydrolipoyllysine => Acetyl-CoA + Enzyme N6-(dihydrolipoyl)lysine. Reaction R02569. No gene is listed for this step.
- Alternative to steps 1-3: Pyruvate => Acetyl-CoA. Pyruvate + CoA + NAD+ <=> Acetyl-CoA + CO2 + NADH + H+ (R00209, EC 1.2.1.104). Catalysed by dihydrolipoyl dehydrogenase: lpdA. Alternatively: 2 Reduced ferredoxin + Acetyl-CoA + CO2 + 2 H+ <=> 2 Oxidized ferredoxin + Pyruvate + CoA (R01196, EC 1.2.7.1, 1.2.7.11). Catalysed by 2-oxoglutarate/2-oxoacid ferredoxin oxidoreductase subunit alpha: vorB (NQ535_04540); 2-oxoglutarate/2-oxoacid ferredoxin oxidoreductase subunit beta: NQ535_04545; pyruvate-ferredoxin/flavodoxin oxidoreductase: nifJ (NQ535_13180). Alternatively: Pyruvate + CoA + Oxidized flavodoxin <=> Acetyl-CoA + CO2 + Reduced flavodoxin (R10866, EC 1.2.8.1). Catalysed by pyruvate-ferredoxin/flavodoxin oxidoreductase: nifJ.
4. Enzyme N6-(dihydrolipoyl)lysine => Enzyme N6-(lipoyl)lysine. Enzyme N6-(dihydrolipoyl)lysine + NAD+ <=> Enzyme N6-(lipoyl)lysine + NADH + H+ (R07618, EC 1.8.1.4). Catalysed by dihydrolipoyl dehydrogenase: lpdA.

Cysteine biosynthesis, serine => cysteine (module M00021, complete in this genome):
1. L-Serine => O-Acetyl-L-serine. L-Serine + Acetyl-CoA <=> O-Acetyl-L-serine + CoA (R00586, EC 2.3.1.30). Catalysed by serine O-acetyltransferase: cysE (NQ535_02815).
2. O-Acetyl-L-serine + Hydrogen sulfide => L-Cysteine. O-Acetyl-L-serine + Hydrogen sulfide <=> L-Cysteine + Acetate (R00897, EC 2.5.1.47). Catalysed by cysteine synthase: cysK (NQ535_27545).

Phosphate acetyltransferase-acetate kinase pathway, acetyl-CoA => acetate (module M00579, complete in this genome):
1. Acetyl-CoA <=> Acetyl phosphate. Acetyl-CoA + Orthophosphate <=> CoA + Acetyl phosphate (R00230, EC 2.3.1.8). Catalysed by putative phosphotransacetylase: NQ535_20200.
2. Acetyl phosphate <=> Acetate. ATP + Acetate <=> ADP + Acetyl phosphate (R00315, EC 2.7.2.1). Catalysed by acetate kinase: NQ535_10450, NQ535_15505.

Reductive acetyl-CoA pathway (Wood-Ljungdahl pathway) (module M00377, partly present):
1. CO2 <=> CO. CO + H2O + 2 Oxidized ferredoxin <=> CO2 + 2 Reduced ferredoxin + 2 H+ (R07157, EC 1.2.7.4). Catalysed by anaerobic carbon-monoxide dehydrogenase iron sulfur subunit: NQ535_04630, NQ535_13580; anaerobic carbon-monoxide dehydrogenase catalytic subunit: cooS (NQ535_04635).
2. From the substrate of step 1: CO2 => Formate. Reaction R00134 or R12754. No gene is listed for this step.
3. Formate + Tetrahydrofolate => 10-Formyltetrahydrofolate. Tetrahydrofolate + Formate + ATP <=> ADP + Orthophosphate + 10-Formyltetrahydrofolate (R00943, EC 6.3.4.3). Catalysed by formate--tetrahydrofolate ligase: NQ535_16740.
4. 10-Formyltetrahydrofolate => 5,10-Methenyltetrahydrofolate. 5,10-Methenyltetrahydrofolate + H2O <=> 10-Formyltetrahydrofolate + H+ (R01655, EC 3.5.4.9). Catalysed by methylenetetrahydrofolate dehydrogenase (NADP+) / methenyltetrahydrofolate cyclohydrolase: NQ535_07220; methenyltetrahydrofolate cyclohydrolase: NQ535_07215.
5. 5,10-Methenyltetrahydrofolate => 5,10-Methylenetetrahydrofolate. 5,10-Methylenetetrahydrofolate + NADP+ <=> 5,10-Methenyltetrahydrofolate + NADPH (R01220, EC 1.5.1.5). Catalysed by methylenetetrahydrofolate dehydrogenase (NADP+) / methenyltetrahydrofolate cyclohydrolase: NQ535_07220.
6. 5,10-Methylenetetrahydrofolate => 5-Methyltetrahydrofolate. 5-Methyltetrahydrofolate + NAD+ <=> 5,10-Methylenetetrahydrofolate + NADH + H+ (R07168, EC 1.5.1.54). Catalysed by methylenetetrahydrofolate reductase (NADH): metF (NQ535_09310).
7. CO + 5-Methyltetrahydrofolate => Tetrahydrofolate + Acetyl-CoA. Reaction R02289 then R08433 or R10243. No gene is listed for this step.

Semi-phosphorylative Entner-Doudoroff pathway, gluconate => glycerate-3P (module M00308, partly present):
1. D-Gluconic acid => 2-Dehydro-3-deoxy-D-gluconate. Reaction R01538. No gene is listed for this step.
2. 2-Dehydro-3-deoxy-D-gluconate => 2-Dehydro-3-deoxy-6-phospho-D-gluconate. ATP + 2-Dehydro-3-deoxy-D-gluconate <=> ADP + 2-Dehydro-3-deoxy-6-phospho-D-gluconate (R01541, EC 2.7.1.45). Catalysed by 2-dehydro-3-deoxygluconokinase: NQ535_17500, NQ535_17505, NQ535_18000, NQ535_22170.
3. 2-Dehydro-3-deoxy-6-phospho-D-gluconate <=> D-Glyceraldehyde 3-phosphate + Pyruvate (R05605, EC 4.1.2.14). Catalysed by 2-dehydro-3-deoxyphosphogluconate aldolase / (4S)-4-hydroxy-2-oxoglutarate aldolase: NQ535_17510.
4. D-Glyceraldehyde 3-phosphate <=> 3-Phospho-D-glyceroyl phosphate. Reaction R01061 (gap), as in step 6 of module M00001.
5. 3-Phospho-D-glyceroyl phosphate <=> 3-Phospho-D-glycerate. Reaction R01512 (NQ535_20540), as in step 7 of module M00001.

Citrate cycle, first carbon oxidation, oxaloacetate => 2-oxoglutarate (module M00010, partly present):
1. Oxaloacetate + Acetyl-CoA <=> Citrate. Reaction R00351. No gene is listed for this step.
2. Citrate => Isocitrate. Citrate <=> cis-Aconitate + H2O (R01325, EC 4.2.1.3). Catalysed by aconitate hydratase: NQ535_03090, NQ535_17075, NQ535_17305, NQ535_28145, NQ535_28205, NQ535_28210. Then: Isocitrate <=> cis-Aconitate + H2O (R01900, EC 4.2.1.3). Catalysed by aconitate hydratase: NQ535_03090, NQ535_17075, NQ535_17305, NQ535_28145, NQ535_28205, NQ535_28210. Alternatively: Citrate <=> Isocitrate (R01324, EC 4.2.1.3). Catalysed by aconitate hydratase: NQ535_03090, NQ535_17075, NQ535_17305, NQ535_28145, NQ535_28205, NQ535_28210.
3. Isocitrate => 2-Oxoglutarate. Isocitrate + NADP+ <=> Oxalosuccinate + NADPH + H+ (R01899, EC 1.1.1.42). Catalysed by isocitrate dehydrogenase: NQ535_18230. Then: Oxalosuccinate <=> 2-Oxoglutarate + CO2 (R00268, EC 1.1.1.42). Catalysed by isocitrate dehydrogenase: NQ535_18230. Alternatively: Isocitrate + NADP+ <=> 2-Oxoglutarate + CO2 + NADPH + H+ (R00267, EC 1.1.1.42). Catalysed by isocitrate dehydrogenase: NQ535_18230. Alternatively: Isocitrate + NAD+ <=> 2-Oxoglutarate + CO2 + NADH + H+ (R00709, EC 1.1.1.41). Catalysed by isocitrate dehydrogenase (NAD+): NQ535_17070, NQ535_17245.

Serine biosynthesis, glycerate-3P => serine (module M00020, partly present):
1. 3-Phospho-D-glycerate => 3-Phosphonooxypyruvate. 3-Phospho-D-glycerate + NAD+ <=> 3-Phosphonooxypyruvate + NADH + H+ (R01513, EC 1.1.1.95). Catalysed by D-3-phosphoglycerate dehydrogenase / 2-oxoglutarate reductase: NQ535_20765, NQ535_21440, NQ535_23420, NQ535_27630.
2. 3-Phosphonooxypyruvate => O-Phospho-L-serine. O-Phospho-L-serine + 2-Oxoglutarate <=> 3-Phosphonooxypyruvate + L-Glutamate (R04173, EC 2.6.1.52). Catalysed by phosphoserine aminotransferase: serC (NQ535_23425).
3. O-Phospho-L-serine => L-Serine. Reaction R00582. No gene is listed for this step.

Further reactions:
- Acetyl-CoA => Malonyl-CoA. ATP + Acetyl-CoA + HCO3- <=> ADP + Orthophosphate + Malonyl-CoA (R00742, EC 6.4.1.2). Catalysed by acetyl-CoA carboxylase, biotin carboxylase subunit: NQ535_27725; acetyl-CoA carboxylase biotin carboxyl carrier protein: accB (NQ535_27735).
- Fumarate <=> (S)-Malate. (S)-Malate <=> Fumarate + H2O (R01082, EC 4.2.1.2). Catalysed by fumarate hydratase subunit beta: NQ535_27990; fumarate hydratase, class II: fumC (NQ535_27995).
- D-Erythrose 4-phosphate + Glycerone phosphate => Sedoheptulose 1,7-bisphosphate. Sedoheptulose 1,7-bisphosphate <=> Glycerone phosphate + D-Erythrose 4-phosphate (R01829, EC 4.1.2.13). Catalysed by fructose-bisphosphate aldolase, class II: fba, NQ535_04945, NQ535_09720.
- Pyruvate => Phosphoenolpyruvate. ATP + Pyruvate + Orthophosphate <=> AMP + Phosphoenolpyruvate + Diphosphate (R00206, EC 2.7.9.1). Catalysed by pyruvate, orthophosphate dikinase: ppdK (NQ535_22390).
- Succinyl-CoA <=> 2-Oxoglutarate. 2 Reduced ferredoxin + Succinyl-CoA + CO2 + 2 H+ <=> 2 Oxidized ferredoxin + 2-Oxoglutarate + CoA (R01197, EC 1.2.7.11, 1.2.7.3). Catalysed by 2-oxoglutarate/2-oxoacid ferredoxin oxidoreductase subunit alpha: vorB; 2-oxoglutarate/2-oxoacid ferredoxin oxidoreductase subunit beta: NQ535_04545; 2-oxoglutarate ferredoxin oxidoreductase subunit gamma: NQ535_04550.
- Glycine => L-Serine. 5,10-Methylenetetrahydrofolate + Glycine + H2O <=> Tetrahydrofolate + L-Serine (R00945, EC 2.1.2.1). Catalysed by glycine hydroxymethyltransferase: NQ535_05165.
- Hydroxypyruvate => D-Glycerate. D-Glycerate + NAD+ <=> Hydroxypyruvate + NADH + H+ (R01388, EC 1.1.1.29). Catalysed by glycerate dehydrogenase: NQ535_18885, NQ535_20750, NQ535_27810.
- (S)-Malate <=> Pyruvate. (S)-Malate + NAD+ <=> Pyruvate + CO2 + NADH + H+ (R00214, EC 1.1.1.38). Catalysed by malate dehydrogenase (oxaloacetate-decarboxylating): NQ535_26940, NQ535_28000.
- Coenzyme M 7-mercaptoheptanoylthreonine-phosphate heterodisulfide => Coenzyme B + Coenzyme M. Coenzyme B + Coenzyme M + 2 Oxidized ferredoxin <=> Coenzyme M 7-mercaptoheptanoylthreonine-phosphate heterodisulfide + 2 Reduced ferredoxin + 2 H+ (R11931, EC 1.8.7.3). Catalysed by heterodisulfide reductase subunit A2: NQ535_28110.
- Coenzyme M 7-mercaptoheptanoylthreonine-phosphate heterodisulfide => Coenzyme B + Coenzyme M. Coenzyme B + Coenzyme M + 2 Coenzyme F420 + 2 Reduced ferredoxin + 2 H+ <=> Coenzyme M 7-mercaptoheptanoylthreonine-phosphate heterodisulfide + 2 Reduced coenzyme F420 + 2 Oxidized ferredoxin (R11928, EC 1.8.98.4). Catalysed by heterodisulfide reductase subunit A2: NQ535_28110.
- Coenzyme M 7-mercaptoheptanoylthreonine-phosphate heterodisulfide => Coenzyme B + Coenzyme M. Coenzyme B + Coenzyme M + 2 Reduced ferredoxin + 2 H+ <=> Coenzyme M 7-mercaptoheptanoylthreonine-phosphate heterodisulfide + 2 Oxidized ferredoxin + 2 Hydrogen (R11943, EC 1.8.98.5). Catalysed by heterodisulfide reductase subunit A2: NQ535_28110; F420-non-reducing hydrogenase iron-sulfur subunit: NQ535_28105.
- Coenzyme M 7-mercaptoheptanoylthreonine-phosphate heterodisulfide => Coenzyme B + Coenzyme M. Coenzyme B + Coenzyme M + 2 Reduced ferredoxin + 2 CO2 + 2 H+ <=> Coenzyme M 7-mercaptoheptanoylthreonine-phosphate heterodisulfide + 2 Oxidized ferredoxin + 2 Formate (R11944, EC 1.8.98.6). Catalysed by heterodisulfide reductase subunit A2: NQ535_28110; F420-non-reducing hydrogenase iron-sulfur subunit: NQ535_28105.
- Oxaloacetate => Phosphoenolpyruvate. ATP + Oxaloacetate <=> ADP + Phosphoenolpyruvate + CO2 (R00341, EC 4.1.1.49). Catalysed by phosphoenolpyruvate carboxykinase (ATP): pckA (NQ535_15545).
- D-Ribose 5-phosphate <=> 5-Phospho-alpha-D-ribose 1-diphosphate. ATP + D-Ribose 5-phosphate <=> AMP + 5-Phospho-alpha-D-ribose 1-diphosphate (R01049, EC 2.7.6.1). Catalysed by ribose-phosphate pyrophosphokinase: NQ535_14675, NQ535_23545.
- 2-Oxoglutarate => Succinyl-CoA. 2-Oxoglutarate + CoA + NAD+ <=> Succinyl-CoA + CO2 + NADH + H+ (R08549, EC 1.2.1.105). Catalysed by dihydrolipoyl dehydrogenase: lpdA.
- alpha-D-Glucose 6-phosphate <=> beta-D-Fructose 6-phosphate (R02740, EC 5.3.1.9). Catalysed by glucose-6-phosphate isomerase: NQ535_01250; glucose-6-phosphate isomerase, archaeal: NQ535_08650, NQ535_11200.
- L-Serine => Ammonia + Pyruvate. L-Serine <=> Pyruvate + Ammonia (R00220, EC 4.3.1.17, 4.3.1.19). Catalysed by L-serine dehydratase: sdaAB (NQ535_20290), sdaAA (NQ535_20295); threonine dehydratase: ilvA (NQ535_15690).
- Ammonia => Carbamoyl phosphate. ATP + Ammonia + HCO3- <=> ADP + Carbamoyl phosphate + H2O (R00150, EC 2.7.2.2). Catalysed by carbamate kinase: arcC (NQ535_02675), arcC (NQ535_07365), arcC (NQ535_08495), arcC (NQ535_18355), arcC (NQ535_20415), NQ535_21970.

Modules complete in this genome:
- Cysteine biosynthesis, serine => cysteine (M00021)
- Glycolysis, core module involving three-carbon compounds (M00002)
- Pentose phosphate pathway (Pentose phosphate cycle) (M00004)
- PRPP biosynthesis, ribose-5P => PRPP (M00005)
- Pentose phosphate pathway, oxidative phase, glucose-6P => ribulose-5P (M00006)
- Glycolysis (Embden-Meyerhof pathway), glucose => pyruvate (M00001)
- Pentose phosphate pathway, non-oxidative phase, fructose-6P => ribose-5P (M00007)
- Glycine cleavage system (M00621)
- Phosphate acetyltransferase-acetate kinase pathway, acetyl-CoA => acetate (M00579)
- Pyruvate oxidation, pyruvate => acetyl-CoA (M00307)
